One subsystem of Path2Models BMID000000140923, a genome-scale metabolic model of Mycobacterium tuberculosis (strain ATCC 25177 / H37Ra): 5 reactions and 13 genes.
The model assigns no subsystems; reactions are grouped by the KEGG pathway of their KEGG reaction, so a group may be only a fragment of its pathway. Arrows are two-way because the pipeline did not curate directions.

1. R03898, EC 4.2.1.35
   H2O + citraconate(2-) ⇌ D-erythro-3-methylmalate(2-)  (intracellular)
   Genes: MRA_3016 or MRA_3017

2. (2R,3S)-3-methylmalate:NAD+ oxidoreductase, EC 1.1.1.85, 1.1.1.n5
   NADH(2-) + CO(2) + 2-oxobutanoate ⇌ D-erythro-3-methylmalate(2-) + NAD(+)  (intracellular)
   Genes: MRA_3024

3. (R)-2-Methylmalate hydro-lyase, EC 4.2.1.35
   H2O + citraconate(2-) ⇌ D-citramalate(2-)  (intracellular)
   Genes: MRA_3016 or MRA_3017

4. pyruvate:pyruvate acetaldehydetransferase (decarboxylating), EC 2.2.1.6, 4.1.3.18
   H(+) + 2 pyruvate ⇌ CO(2) + 2-acetyllactate  (intracellular)
   Genes: MRA_1832 or MRA_3032 or MRA_3033 or MRA_3510 or MRA_3549 or MetaCyc_GJ8N_3620_MONOMER or MetaCyc_GJ8N_3136_MONOMER or MetaCyc_GJ8N_3137_MONOMER

5. Itaconate:CoA ligase (ADP-forming), EC 6.2.1.5
   CoA + itaconate(2-) + ATP ⇌ itaconyl-CoA(5-) + ADP + phosphate  (intracellular)
   Genes: MRA_0958 or MRA_0959

Subsystem: C5-Branched dibasic acid metabolism